Anthocyanin biosynthesis in Limosilactobacillus reuteri subsp. reuteri JCM 1112 = DSM 20016
Subsystem of Lactobacillus reuteri DSM 20016 (Tjmoutinho/Lactobacillus), a genome-scale metabolic model of Limosilactobacillus reuteri subsp. reuteri JCM 1112 = DSM 20016. It holds 6 reactions and 1 gene.
The model file names no subsystems; reactions are grouped by the subsystem or pathway that their identifiers have in BiGG, VMH, KEGG or MetaCyc, so a group may be only a fragment of its pathway.

1. hydroxycinnamoyl-CoA:anthocyanidin 3,5-diglucoside 5-O-glucoside-6'''-O-hydroxycinnamoyltransferase, EC 2.3.1.153
   4-Coumaroyl-CoA + Pelargonin <-> CoA + Pelargonidin 3-O-beta-D-glucoside 5-O-(6-coumaroyl-beta-D-glucoside)  (cytosol)
   Genes: 557436_._4_._peg_._229

2. hydroxycinnamoyl-CoA:anthocyanidin 3,5-diglucoside 5-O-glucoside-6'''-O-hydroxycinnamoyltransferase, EC 2.3.1.153
   Caffeoyl-CoA + Cyanin <-> CoA + Cyanidin 3-glucoside 5-caffeoylglucoside  (cytosol)
   Genes: 557436_._4_._peg_._229

3. hydroxycinnamoyl-CoA:anthocyanidin 3,5-diglucoside 5-O-glucoside-6'''-O-hydroxycinnamoyltransferase, EC 2.3.1.153
   Caffeoyl-CoA + Delphin <-> CoA + Delphinidin 3-glucoside 5-caffoyl-glucoside  (cytosol)
   Genes: 557436_._4_._peg_._229

4. hydroxycinnamoyl-CoA:anthocyanidin 3,5-diglucoside 5-O-glucoside-6'''-O-hydroxycinnamoyltransferase, EC 2.3.1.153
   4-Coumaroyl-CoA + Delphin <-> CoA + Delphinidin 3-O-beta-D-glucoside 5-O-(6-coumaroyl-beta-D-glucoside)  (cytosol)
   Genes: 557436_._4_._peg_._229

5. hydroxycinnamoyl-CoA:anthocyanidin 3,5-diglucoside 5-O-glucoside-6'''-O-hydroxycinnamoyltransferase, EC 2.3.1.153
   Caffeoyl-CoA + Pelargonin <-> CoA + Pelargonidin 3-glucoside 5-caffeoylglucoside  (cytosol)
   Genes: 557436_._4_._peg_._229

6. hydroxycinnamoyl-CoA:anthocyanidin 3,5-diglucoside 5-O-glucoside-6'''-O-hydroxycinnamoyltransferase, EC 2.3.1.153
   4-Coumaroyl-CoA + Cyanin <-> CoA + Cyanidin 3-O-beta-D-glucoside 5-O-(6-coumaroyl-beta-D-glucoside)  (cytosol)
   Genes: 557436_._4_._peg_._229